Ubiquinone and other terpenoid-quinone biosynthesis in Gordonia bronchialis (strain ATCC 25592 / DSM 43247 / JCM 3198 / NCTC 10667)
Subsystem of Path2Models BMID000000140559, a genome-scale metabolic model of Gordonia bronchialis (strain ATCC 25592 / DSM 43247 / JCM 3198 / NCTC 10667). It holds 15 reactions and 19 genes.
The model assigns no subsystems; reactions are grouped by the KEGG pathway of their KEGG reaction, so a group may be only a fragment of its pathway. Arrows are two-way because the pipeline did not curate directions.

1. 4-(2-carboxyphenyl)-4-oxobutanoyl-CoA dehydratase (cyclizing) (MNXR32993_i), EC 4.1.3.36
   H2O + 1,4-dihydroxy-2-naphthoyl-CoA(4-) <=> H(+) + 4-(2'-carboxyphenyl)-4-oxobutyryl-CoA  (intracellular)
   Genes: Gbro_1084 or Gbro_2930 or MetaCyc_GHJF_1091_MONOMER
   KEGG R07263

2. O-Succinylbenzoate:CoA ligase (AMP-forming) (MNXR33936_i), EC 6.2.1.26
   diphosphate(3-) + AMP + 4-(2'-carboxyphenyl)-4-oxobutyryl-CoA <=> CoA + 2-succinatobenzoate + ATP  (intracellular)
   Genes: Gbro_1052
   KEGG R04030

3. (1R,6R)-6-hydroxy-2-succinylcyclohexa-2,4-diene-1-carboxylate hydrolyase (2-succinylbenzoate-forming) (MNXR4945_i), EC 4.2.1.113
   2-succinatobenzoate + H2O <=> (1R,6R)-2-(3-carboxylatopropanoyl)-6-hydroxycyclohexa-2,4-diene-1-carboxylate  (intracellular)
   Genes: Gbro_1156 or Gbro_3795
   KEGG R04031

4. chorismate hydroxymutase (MNXR3070_i), EC 5.4.4.2, 5.4.99.6
   chorismate(2-) <=> isochorismate(2-)  (intracellular)
   Genes: Gbro_4032 or Gbro_0621 or MetaCyc_GHJF_4076_MONOMER
   KEGG R01717

5. 2-succinyl-5-enolpyruvyl-6-hydroxy-3-cyclohexene-1-carboxylate synthase (MNXR57284_i), EC 2.2.1.9
   H(+) + 2-oxoglutarate + isochorismate(2-) <=> CO(2) + 2-succinyl-5-enolpyruvyl-6-hydroxy-3-cyclohexene-1-carboxylate  (intracellular)
   Genes: Gbro_1092 or MetaCyc_GHJF_1099_MONOMER
   KEGG R08165

6. all-trans-polyprenyl diphosphate:1,4-dihydroxy-2-naphthoate polyprenyltransferase (MNXR59899_i), EC 2.5.1.74
   1,4-dihydroxy-2-naphthoate + all-trans-Octaprenyl diphosphate <=> diphosphate(3-) + CO(2) + 2-Demethylmenaquinone  (intracellular)
   Genes: Gbro_1051
   KEGG R05617

7. S-adenosyl-L-methione:demethylmenaquinone methyltransferase (MNXR59755_i), EC 2.1.1.163
   H(+) + S-adenosyl-L-homocysteine + Menaquinone <=> S-adenosyl-L-methionine + 2-Demethylmenaquinone  (intracellular)
   Genes: Gbro_1096
   KEGG R04993

8. R06859 (MNXR60302_i), EC 2.1.1.163
   H(+) + Phylloquinone + S-adenosyl-L-homocysteine <=> S-adenosyl-L-methionine + demethylphylloquinone  (intracellular)
   Genes: Gbro_1096
   KEGG R06859

9. R06858 (MNXR60301_i), EC 2.5.1.-
   1,4-dihydroxy-2-naphthoate + Phytyl diphosphate <=> diphosphate(3-) + CO(2) + demethylphylloquinone  (intracellular)
   Genes: Gbro_1051
   KEGG R06858

10. all-trans-octaprenyl-diphosphate:4-hydroxybenzoate 3-octaprenyltransferase (MNXR55621_i), EC 2.5.1.-, 2.5.1.39
   4-hydroxybenzoate + all-trans-Octaprenyl diphosphate <=> diphosphate(3-) + 4-hydroxy-3-octaprenylbenzoate  (intracellular)
   Genes: MetaCyc_GHJF_210_MONOMER
   KEGG R05615

11. R08774 (MNXR60917_i), EC 2.1.1.201
   S-adenosyl-L-homocysteine + 2-Polyprenyl-3-methyl-6-methoxy-1,4-benzoquinone <=> S-adenosyl-L-methionine + 2-Polyprenyl-6-methoxy-1,4-benzoquinone  (intracellular)
   Genes: Gbro_1096
   KEGG R08774

12. methyltransferase (MNXR56039_i), EC 2.1.1.163, 2.1.1.201
   H(+) + S-adenosyl-L-homocysteine + 2-Octaprenyl-3-methyl-6-methoxy-1,4-benzoquinone <=> S-adenosyl-L-methionine + 6-methoxy-2-octaprenyl-1,4-benzoquinone  (intracellular)
   Genes: Gbro_1096
   KEGG R04990

13. NADH:menaquinone oxidoreductase (MNXR59431_i), EC 1.6.5.2
   H(+) + NADH(2-) + Menaquinone <=> NAD(+) + Menaquinol  (intracellular)
   Genes: Gbro_2368
   KEGG R02964

14. NADH:phylloquinone oxidoreductase (MNXR56398_i), EC 1.6.5.2
   H(+) + NADH(2-) + Phylloquinone <=> phyllohydroquinone + NAD(+)  (intracellular)
   Genes: Gbro_2368
   KEGG R03816

15. L-tyrosine:2-oxoglutarate aminotransferase (MNXR32524_i), EC 2.6.1.1, 2.6.1.5, 2.6.1.57, 2.6.1.9
   2-oxoglutarate + L-tyrosine zwitterion <=> 3-(4-hydroxyphenyl)pyruvate + L-glutamate  (intracellular)
   Genes: Gbro_0302 or Gbro_1329 or Gbro_2959 or Gbro_3097
   KEGG R00734

Genes: Gbro_1084, Gbro_2930, MetaCyc_GHJF_1091_MONOMER, Gbro_1052, Gbro_1156, Gbro_3795, Gbro_1092, MetaCyc_GHJF_1099_MONOMER, Gbro_4032, Gbro_0621, MetaCyc_GHJF_4076_MONOMER, Gbro_1096, Gbro_1051, Gbro_2368, Gbro_0302, Gbro_1329, Gbro_2959, Gbro_3097, MetaCyc_GHJF_210_MONOMER